Glycerolipid metabolism in Escherichia coli O104:H4 (strain 2011C-3493)
Subsystem of Path2Models BMID000000142093, a genome-scale metabolic model of Escherichia coli O104:H4 (strain 2011C-3493). It holds 12 reactions and 13 genes.
The model assigns no subsystems; reactions are grouped by the KEGG pathway of their KEGG reaction, so a group may be only a fragment of its pathway. Arrows are two-way because the pipeline did not curate directions.

- H(+) + 3-phospho-D-glycerate + ADP <=> D-glycerate + ATP in the intracellular. ATP:(R)-glycerate 3-phosphotransferase (EC 2.7.1.31), encoded by O3K_03325 or O3K_18930. KEGG R01514.
- H(+) + ADP + glycerone phosphate <=> ATP + glycerone in the intracellular. ATP:glycerone phosphotransferase (EC 2.7.1.29), encoded by O3K_14660 or O3K_14665. KEGG R01011.
- H(+) + NADH(2-) + glycerone <=> NAD(+) + alditol in the intracellular. glycerol:NAD+ 2-oxidoreductase (EC 1.1.1.1, 1.1.1.14, 1.1.1.287, 1.1.1.6, 1.1.99.22), encoded by O3K_24100. KEGG R01034.
- H(+) + sn-glycerol 3-phosphate(2-) + ADP <=> ATP + alditol in the intracellular. ATP:glycerol 3-phosphotransferase (EC 2.7.1.30), encoded by O3K_24235. KEGG R00847.
- H(+) + glycerone + NADPH <=> NADP(+) + alditol in the intracellular. glycerol:NADP+ 2-oxidoreductase (glycerone-forming) (EC 1.1.1.-, 1.1.1.156), encoded by O3K_24100. KEGG R01039.
- H2O + sn-glycerol 3-phosphate(2-) <=> alditol + phosphate in the intracellular. sn-glycerol-3-phosphate phosphohydrolase (EC 3.1.3.21), encoded by O3K_24235. KEGG R00841.
- 3-[alpha-D-galactosyl-(1->6)-beta-D-galactosyl]-1,2-diacyl-sn-glycerol + H2O <=> D-galactopyranose + 1,2-diacyl-3-beta-D-galactosyl-sn-glycerol in the intracellular. Digalactosyl-diacylglycerol galactohydrolase (EC 3.2.1.22), encoded by O3K_23280. KEGG R04470.
- a 1,2-diacylglycerol-3-phosphate + CoA <=> 1-acyl-sn-glycerol 3-phosphate + acyl-CoA in the intracellular. acyl-CoA:1-acyl-sn-glycerol-3-phosphate 2-O-acyltransferase (EC 2.3.1.51), encoded by O3K_03840. KEGG R02241.
- CoA + 1-acyl-sn-glycerol 3-phosphate <=> acyl-CoA + sn-glycerol 3-phosphate(2-) in the intracellular. acyl-CoA:sn-glycerol-3-phosphate 1-O-acyltransferase (EC 2.3.1.15), encoded by O3K_03655 or O3K_15110 or O3K_23650. KEGG R00851.
- Diglucosyl-diacylglycerol + sn-glycerol 3-phosphate(2-) <=> Glycerophosphoglycoglycerolipid + 1,2-diacyl-sn-glycerol in the intracellular. Phosphatidylglycerol:membrane-derived-oligosaccharide-D-glucose glycerophosphotransferase (EC 2.7.8.20), encoded by O3K_21745. KEGG R05081.
- H(+) + a 1,2-diacylglycerol-3-phosphate + ADP <=> ATP + 1,2-diacyl-sn-glycerol in the intracellular. ATP:1,2-diacylglycerol 3-phosphotransferase (EC 2.7.1.107), encoded by O3K_23645. KEGG R02240.
- 1,2-diacyl-sn-glycerol + phosphate <=> a 1,2-diacylglycerol-3-phosphate + H2O in the intracellular. 1,2-diacyl-sn-glycerol 3-phosphate phosphohydrolase (EC 3.1.3.4, 3.1.3.81), encoded by O3K_23645. KEGG R02239.

Genes: O3K_03325, O3K_18930, O3K_03840, O3K_03655, O3K_15110, O3K_23650, O3K_14660, O3K_14665, O3K_24235, O3K_24100, O3K_23280, O3K_21745, O3K_23645